Lactobacillus taiwanensis strain 111o (Tjmoutinho/Lactobacillus): Riboflavin metabolism
Organism: Lactobacillus taiwanensis
7 reactions and 4 genes.
The model file names no subsystems; reactions are grouped by the subsystem or pathway that their identifiers have in BiGG, VMH, KEGG or MetaCyc, so a group may be only a fragment of its pathway.

- D-Ribulose5-phosphate → Formate + H+ + 3-4-dihydroxy-2-butanone4-phosphate in the cytosol. D-ribulose 5-phosphate formate-lyase (L-3,4-dihydroxybutan-2-one 4-phosphate-forming) (EC 4.1.99.12), encoded by 508451_._17_._peg_._1017 and 508451_._17_._peg_._1017.
- 4--1-D-Ribitylamino-5-aminouracil + 3-4-dihydroxy-2-butanone4-phosphate ⇌ 2 H2O + Phosphate + H+ + 6-7-Dimethyl-8--1-D-ribityllumazine in the cytosol. 5-amino-6-(D-ribitylamino)uracil butanedionetransferase (EC 2.5.1.78), encoded by 508451_._17_._peg_._1016.
- 3 H2O + GTP → PPi + Formate + 3 H+ + 2,5-Diamino-6-(5'-phosphoribosylamino)-4-pyrimidineone in the cytosol. GTP 7,8-8,9-dihydrolase (diphosphate-forming) (EC 3.5.4.25), encoded by 508451_._17_._peg_._1017.
- H2O + H+ + 2,5-Diamino-6-(5'-phosphoribosylamino)-4-pyrimidineone → NH3 + 5-Amino-6--5-phosphoribosylaminouracil in the cytosol. 2,5-Diamino-6-hydroxy-4-(5-phosphoribosylamino)-pyrimidine 2-aminohydrolase (EC 3.5.4.26), encoded by 508451_._17_._peg_._1018 and 508451_._17_._peg_._1018.
- NADP + 5-Amino-6--5-phosphoribitylaminouracil ⇌ NADPH + H+ + 5-Amino-6--5-phosphoribosylaminouracil in the cytosol. 5-amino-6-(5-phosphoribitylamino)uracil:NADP+ 1'-oxidoreductase (EC 1.1.1.193), encoded by 508451_._17_._peg_._1018 or 508451_._17_._peg_._1018.
- ATP + Riboflavin ⇌ ADP + FMN + H+ in the cytosol. ATP:riboflavin 5'-phosphotransferase (EC 2.7.1.26), encoded by 508451_._17_._peg_._333 and 508451_._17_._peg_._333.
- ATP + FMN → PPi + FAD in the cytosol. ATP:FMN adenylyltransferase (EC 2.7.7.2), encoded by 508451_._17_._peg_._333 and 508451_._17_._peg_._333.